# Carbapenem biosynthesis - Escherichia coli DH1
KEGG pathway edj00332
Organism: Escherichia coli DH1 (Prokaryotes > Bacteria > Enterobacteria > Escherichia)
Genes are placed on KEGG's reference pathway by orthology. The organism may not use every step.
Class: Metabolism > Biosynthesis of other secondary metabolites

Carbapenems are broad-spectrum beta-lactam antibiotics, which are often considered as the antibiotics of last resort. A naturally occurring carbapenem, thienamycin, was first discovered in Streptomyces cattleya. This diagram shows how a simple carbapenem, carbapenem-3-carboxylate, is synthesized from malonyl-CoA and pyrroline-5-carboxylate. For structurally complex carbapenems, such as thienamycin, olivanic acid, epi-thienamycin and carbapenems of the OA-6129 group, uncertainty remains about the mechanism and timing for the inversion of the C-5 carbapenam bridgehead, the desaturation of the C-2/C-3 bond and the attachment of the C-2 and C-6 side chains.

## Reactions
* L-Glutamate => L-Glutamyl 5-phosphate. ATP + L-Glutamate <=> ADP + L-Glutamyl 5-phosphate (R00239, EC 2.7.2.11). Catalysed by glutamate 5-kinase: proB (ECDH1ME8569_0230).
* L-Glutamyl 5-phosphate => L-Glutamate 5-semialdehyde. L-Glutamate 5-semialdehyde + Orthophosphate + NADP+ <=> L-Glutamyl 5-phosphate + NADPH + H+ (R03313, EC 1.2.1.41). Catalysed by glutamate-5-semialdehyde dehydrogenase: proA (ECDH1ME8569_0231).
